CDP-diacylglycerol biosynthesis III in Alistipes putredinis DSM 17216
Subsystem of Generated by homology with MetaCyc database (JunGeng/Microbiota-D3), a genome-scale metabolic model of Alistipes putredinis DSM 17216. It holds 4 reactions and 4 genes.

reaction | equation | compartment | EC | gene rule | PMID
GLYC3PDEHYDROGBIOSYN-RXN: glycerol-3-phosphate dehydrogenase | glycerone phosphate + NADH-P-OR-NOP + H+ → sn-glycerol 3-phosphate + NAD(P)+ | system | 1.1.1.94 | ALIPUT_RS11215 [WP_004330106.1] | -
RXN-9591: acyl phosphate:glycerol-3-phosphate acyltransferase | Acyl-Phosphates + sn-glycerol 3-phosphate → ACYL-SN-GLYCEROL-3P + phosphate | system | - | plsY [WP_004327603.1] | -
CDPDIGLYSYN-RXN: phosphatidate cytidylyltransferase;CTP:phosphatidate cytidyltransferase;CDP-diacylglycerol synthase | CTP + 1-acyl-2-hexadecenoyl-sn-glycero-3-phosphate + H+ → CDP-DAG + diphosphate | system | 2.7.7.41 | ALIPUT_RS11560 [WP_004330186.1] | -
RXN-9590: phosphate acyltransferase | Acyl-[acyl-carrier protein] + phosphate ⇌ Acyl carrier protein + Acyl-Phosphates | system | - | plsX [WP_004330152.1] | -

Genes: ALIPUT_RS11215, ALIPUT_RS11560, plsY, plsX